Arginine and proline metabolism in Staphylococcus aureus subsp aureus VRS6
Subsystem of AGORA2 Staphylococcus aureus subsp aureus VRS6, a genome-scale metabolic model of Staphylococcus aureus subsp aureus VRS6, version 2.01. It holds 24 reactions and 25 genes.

- 5-Deoxyadenosine + H2O => 5-deoxyribose + Adenine in the cytosol. 5-deoxyadenosine nuclosidase, no gene assigned.
- N(2)-acetyl-L-ornithine + 2-Oxoglutarate <=> 2-acetamido-5-oxopentanoate + L-glutamate in the cytosol. acetylornithine transaminase (EC 2.6.1.11), encoded by 1116219.3.116_7.peg.
- N(2)-acetyl-L-ornithine + L-glutamate <=> N-acetyl-L-glutamate(2-) + Ornithine in the cytosol. ornithine transacetylase (EC 2.3.1.35), encoded by 1116219.3.1886_17.peg.
- N-acetyl-L-glutamate(2-) + ATP => N-acetyl-L-gamma-glutamyl phosphate(3-) + ADP in the cytosol. acetylglutamate kinase (EC 2.7.2.8), encoded by 1116219.3.115_19_1.peg.
- 2-Oxoglutarate + Ornithine => L-Glutamate 5-semialdehyde + L-glutamate in the cytosol. ornithine transaminase (EC 2.6.1.13), encoded by MQK_RS06200.
- S-Adenosyl-L-methionine + H+ => S-Adenosylmethioninamine + CO2 in the cytosol. Adenosylmethionine Decarboxylase (EC 4.1.1.50), no gene assigned.
- Allophanate + H2O + 3 H+ => 2 CO2 + 2 Ammonium in the cytosol. allophanate hydrolase (EC 3.5.1.54), encoded by (MQK_RS08720 or MQK_RS12880) and (MQK_RS08715 or MQK_RS12885).
- 4-Guanidinobutanamide + H2O => 4-Guanidinobutanoate + Ammonium in the cytosol. amidase (EC 3.5.1.4), encoded by MQK_RS15070.
- H2O + 2-Phenylacetamide => Ammonium + phenylacetate in the cytosol. amidase (EC 3.5.1.4), encoded by MQK_RS15070.
- Acetamide + H2O => Acetate + Ammonium in the cytosol. amidase (EC 3.5.1.4), encoded by MQK_RS15070.
- Acrylamide + H2O => acrylate + Ammonium in the cytosol. amidase (EC 3.5.1.4), encoded by MQK_RS15070.
- L-arginine + H2O => L-citrulline + Ammonium in the cytosol. Arginine deiminase (EC 3.5.3.6), encoded by MQK_RS18075.
- L-arginine + H+ => agmatinium(2+) + CO2 in the cytosol. arginine decarboxylase (EC 4.1.1.19), encoded by MQK_RS07495.
- agmatinium(2+) + H2O => Putrescine + Urea in the cytosol. agmatinase (EC 3.5.3.11), no gene assigned.
- H2O + 2 H+ + Urea => CO2 + 2 Ammonium in the cytosol. urease (EC 3.5.1.5), encoded by (MQK_RS16335 and MQK_RS16325 and MQK_RS16330) or (MQK_RS16350 and MQK_RS16355 and MQK_RS16340 and MQK_RS16345).
- ATP + CO2 + Ammonium <=> ADP + Carbamoyl phosphate + 2 H+ in the cytosol. Carbamate kinase (EC 2.7.2.2), encoded by MQK_RS10540 or MQK_RS18060.
- 2-Oxoglutarate + erythro-4-hydroxy-L-glutamate(1-) => 4-hydroxy-2-oxoglutarate(2-) + L-glutamate in the cytosol. L-Erythro-4-Hydroxyglutamate:2-Oxoglutarate Aminotransferase (EC 2.6.1.1), encoded by MQK_RS14580.
- 5-Methylthioadenosine + H2O => 5-Methylthio-D-ribose + Adenine in the cytosol. methylthioadenosine nucleosidase (EC 3.2.2.16), encoded by MQK_RS12830 and MQK_RS12830.
- L-arginine + H+ + NADPH + O2 => H2O + NADP+ + N-(omega)-Hydroxyarginine in the cytosol. Nitric Oxide Synthase (Intermediate Forming) (EC 1.14.13.39), encoded by MQK_RS14475.
- NADPH + 2 N-(omega)-Hydroxyarginine + 2 O2 => 2 L-citrulline + 2 H2O + H+ + NADP+ + 2 Nitric oxide in the cytosol. N-(omega)-Hydroxyarginine,NADPH:oxygen oxidoreductase (nitric-oxide-forming) (EC 1.14.13.165), encoded by MQK_RS14475.
- NADP+ + L-proline <=> 1-Pyrroline-5-carboxylate + 2 H+ + NADPH in the cytosol. L-ProlineNADP+ 5-oxidoreductase (EC 1.5.1.2), encoded by MQK_RS12365.
- NAD+ + L-proline => 1-Pyrroline-5-carboxylate + 2 H+ + NADH in the cytosol. L-ProlineNAD+ 5-Oxidoreductase (EC 1.5.1.2, 1.5.99.8), encoded by MQK_RS12365.
- FAD + L-proline => 1-Pyrroline-5-carboxylate + FADH2 + H+ in the cytosol. Proline Dehydrogenase (EC 1.5.-.-, 1.5.99.8), encoded by MQK_RS13605.
- trans-4-hydroxy-L-proline + FAD <=> L-1-Pyrroline-3-hydroxy-5-carboxylate + FADH2 + H+ in the cytosol. Proline dehydrogenase (trans-4-Hydroxy-L-proline) (EC 1.5.99.8), encoded by MQK_RS13605.